# Cardiolipin Biosynthesis CL(16:1(9Z)/18:2(9Z,11Z)/18:1(9Z)/18:2(9Z,12Z)) (SMP0210199)

Organism: Homo sapiens
Category: Metabolic

## Summary
Cardiolipin (CL) is an important component of the inner mitochondrial membrane where it constitutes about 20% of the total lipid composition. It is essential for the optimal function of numerous enzymes that are involved in mitochondrial energy metabolism (Wikipedia). Cardiolipin biosynthesis occurs mainly in the mitochondria, but there also exists an alternative synthesis route for CDP-diacylglycerol that takes place in the endoplasmic reticulum. This second route may supplement this pathway. All membrane-localized enzymes are coloured dark green in the image. First, dihydroxyacetone phosphate (or glycerone phosphate) from glycolysis is used by the cytosolic enzyme glycerol-3-phosphate dehydrogenase [NAD(+)] to synthesize sn-glycerol 3-phosphate. Second, the mitochondrial outer membrane enzyme glycerol-3-phosphate acyltransferase esterifies an acyl-group to the sn-1 position of sn-glycerol 3-phosphate to form 1-acyl-sn-glycerol 3-phosphate (lysophosphatidic acid or LPA). Third, the enzyme 1-acyl-sn-glycerol-3-phosphate acyltransferase converts LPA into phosphatidic acid (PA or 1,2-diacyl-sn-glycerol 3-phosphate) by esterifying an acyl-group to the sn-2 position of the glycerol backbone. PA is then transferred to the inner mitochondrial membrane to continue cardiolipin synthesis. Fourth, magnesium-dependent phosphatidate cytidylyltransferase catalyzes the conversion of PA into CDP-diacylglycerol. Fifth, CDP-diacylglycerol--glycerol-3-phosphate 3-phosphatidyltransferase synthesizes phosphatidylglycerophosphate (PGP). Sixth, phosphatidylglycerophosphatase and protein-tyrosine phosphatase dephosphorylates PGP to form phosphatidylglycerol (PG). Last, cardiolipin synthase catalyzes the synthesis of cardiolipin by transferring a phosphatidyl group from a second CDP-diacylglycerol to PG. It requires a divalent metal cation cofactor.

## References
PMID 16678169, PMID 21173190, PMID 22409430, PMID 18238778, PMID 16460752, PMID 24549054, PMID 7772607, PMID 14702039, PMID 17974005